# O-Antigen nucleotide sugar biosynthesis - Helicobacter pylori 51
KEGG pathway hpd00541
Organism: Helicobacter pylori 51 (Prokaryotes > Bacteria > Campylobacterota > Helicobacter)
Derived from the reference map by orthology, which does not show that the pathway is active here.
Class: Metabolism > Glycan biosynthesis and metabolism

[ADP-LDmanHep biosynthesis, sedoheptulose-7P => ADP-LDmanHep (module M00064, complete in this genome)]
(1) Sedoheptulose 7-phosphate <=> D-glycero-beta-D-manno-Heptose 7-phosphate (R05645, EC 5.3.1.28). Catalysed by D-sedoheptulose 7-phosphate isomerase: gmhA (KHP_0475).
(2) D-glycero-beta-D-manno-Heptose 7-phosphate => D-glycero-beta-D-manno-Heptose 1,7-bisphosphate. ATP + D-glycero-beta-D-manno-Heptose 7-phosphate <=> ADP + D-glycero-beta-D-manno-Heptose 1,7-bisphosphate (R05646, EC 2.7.1.167). Catalysed by D-beta-D-heptose 7-phosphate kinase / D-beta-D-heptose 1-phosphate adenosyltransferase: rfaE (KHP_0474).
(3) D-glycero-beta-D-manno-Heptose 1,7-bisphosphate => D-glycero-beta-D-manno-Heptose 1-phosphate. D-glycero-beta-D-manno-Heptose 1,7-bisphosphate + H2O <=> D-glycero-beta-D-manno-Heptose 1-phosphate + Orthophosphate (R05647, EC 3.1.3.82). Catalysed by D-glycero-D-manno-heptose 1,7-bisphosphate phosphatase: KHP_0472.
(4) D-glycero-beta-D-manno-Heptose 1-phosphate => ADP-D-glycero-beta-D-manno-heptose. ATP + D-glycero-beta-D-manno-Heptose 1-phosphate <=> Diphosphate + ADP-D-glycero-beta-D-manno-heptose (R05644, EC 2.7.7.70). Catalysed by D-beta-D-heptose 7-phosphate kinase / D-beta-D-heptose 1-phosphate adenosyltransferase: rfaE.
(5) ADP-D-glycero-beta-D-manno-heptose <=> ADP-L-glycero-beta-D-manno-heptose (R05176, EC 5.1.3.20). Catalysed by ADP-L-glycero-D-manno-heptose 6-epimerase: rfaD (KHP_0473).

[CMP-KDO biosynthesis, ribulose-5P => CMP-KDO (module M00063, complete in this genome)]
(1) D-Ribulose 5-phosphate <=> D-Arabinose 5-phosphate. D-Arabinose 5-phosphate <=> D-Ribulose 5-phosphate (R01530, EC 5.3.1.13). Catalysed by arabinose-5-phosphate isomerase: kpsF (KHP_1278).
(2) D-Arabinose 5-phosphate => 3-Deoxy-D-manno-octulosonate 8-phosphate. 3-Deoxy-D-manno-octulosonate 8-phosphate + Orthophosphate <=> Phosphoenolpyruvate + D-Arabinose 5-phosphate + H2O (R03254, EC 2.5.1.55). Catalysed by 2-dehydro-3-deoxyphosphooctonate aldolase (KDO 8-P synthase): kdsA (KHP_0003).
(3) 3-Deoxy-D-manno-octulosonate 8-phosphate => 3-Deoxy-D-manno-octulosonate. 3-Deoxy-D-manno-octulosonate 8-phosphate + H2O <=> 3-Deoxy-D-manno-octulosonate + Orthophosphate (R03350, EC 3.1.3.45). Catalysed by 3-deoxy-D-manno-octulosonate 8-phosphate phosphatase (KDO 8-P phosphatase): KHP_1439.
(4) 3-Deoxy-D-manno-octulosonate => CMP-3-deoxy-D-manno-octulosonate. CTP + 3-Deoxy-D-manno-octulosonate <=> Diphosphate + CMP-3-deoxy-D-manno-octulosonate (R03351, EC 2.7.7.38). Catalysed by 3-deoxy-manno-octulosonate cytidylyltransferase (CMP-KDO synthetase): kdsB (KHP_0229).

[GDP-L-Fuc biosynthesis, GDP-Man => GDP-L-Fuc (module M01016, complete in this genome)]
(1) GDP-mannose => GDP-4-dehydro-6-deoxy-D-mannose. GDP-mannose <=> GDP-4-dehydro-6-deoxy-D-mannose + H2O (R00888, EC 4.2.1.47). Catalysed by GDPmannose 4,6-dehydratase: gmd (KHP_1238).
(2) GDP-4-dehydro-6-deoxy-D-mannose => GDP-L-fucose. GDP-L-fucose + NADP+ <=> GDP-4-dehydro-6-deoxy-D-mannose + NADPH + H+ (R05692, EC 1.1.1.271). Catalysed by GDP-L-fucose synthase: fcl (KHP_1237).

[CMP-Pse5Ac7Ac biosynthesis, UDP-GlcNAc => CMP-Pse5Ac7Ac (module M01007, partly present)]
(1) UDP-N-acetyl-alpha-D-glucosamine => UDP-2-acetamido-2,6-dideoxy-beta-L-arabino-hexos-4-ulose. UDP-N-acetyl-alpha-D-glucosamine <=> UDP-2-acetamido-2,6-dideoxy-beta-L-arabino-hexos-4-ulose + H2O (R09697, EC 4.2.1.115). Catalysed by UDP-N-acetylglucosamine 4,6-dehydratase: flaA1 (KHP_0488).
(2) UDP-2-acetamido-2,6-dideoxy-beta-L-arabino-hexos-4-ulose => UDP-4-amino-4,6-dideoxy-N-acetyl-beta-L-altrosamine. UDP-4-amino-4,6-dideoxy-N-acetyl-beta-L-altrosamine + 2-Oxoglutarate <=> UDP-2-acetamido-2,6-dideoxy-beta-L-arabino-hexos-4-ulose + L-Glutamate (R09825, EC 2.6.1.92). Catalysed by UDP-4-amino-4,6-dideoxy-L-N-acetyl-beta-L-altrosamine transaminase: KHP_0990.
(3) UDP-4-amino-4,6-dideoxy-N-acetyl-beta-L-altrosamine => UDP-2,4-bis(acetamido)-2,4,6-trideoxy-beta-L-altropyranose. UDP-4-amino-4,6-dideoxy-N-acetyl-beta-L-altrosamine + Acetyl-CoA <=> UDP-2,4-bis(acetamido)-2,4,6-trideoxy-beta-L-altropyranose + CoA (R09842, EC 2.3.1.202). Catalysed by UDP-4-amino-4,6-dideoxy-N-acetyl-beta-L-altrosamine N-acetyltransferase: flaG (KHP_0320).
(4) UDP-2,4-bis(acetamido)-2,4,6-trideoxy-beta-L-altropyranose => 2,4-Bis(acetamido)-2,4,6-trideoxy-beta-L-altropyranose. Reaction R09834. No gene is listed for this step.
(5) 2,4-Bis(acetamido)-2,4,6-trideoxy-beta-L-altropyranose => Pseudaminic acid. 2,4-Bis(acetamido)-2,4,6-trideoxy-beta-L-altropyranose + Phosphoenolpyruvate + H2O <=> Pseudaminic acid + Orthophosphate (R09841, EC 2.5.1.97). Catalysed by pseudaminic acid synthase: neuB (KHP_0177).
(6) Pseudaminic acid => CMP-pseudaminic acid. Reaction R09843. No gene is listed for this step.

[GDP-DDmanHep biosynthesis, sedoheptulose-7P => GDP-DDmanHep (module M01028, partly present)]
(1) Sedoheptulose 7-phosphate <=> D-glycero-alpha-D-manno-Heptose 7-phosphate (R09769, EC 5.3.1.28). Catalysed by D-sedoheptulose 7-phosphate isomerase: gmhA.
(2) D-glycero-alpha-D-manno-Heptose 7-phosphate => D-glycero-alpha-D-manno-Heptose 1,7-bisphosphate. Reaction R09770. No gene is listed for this step.
(3) D-glycero-alpha-D-manno-Heptose 1,7-bisphosphate => D-glycero-alpha-D-manno-Heptose 1-phosphate. D-glycero-alpha-D-manno-Heptose 1,7-bisphosphate + H2O <=> D-glycero-alpha-D-manno-Heptose 1-phosphate + Orthophosphate (R09771, EC 3.1.3.83). Catalysed by D-glycero-D-manno-heptose 1,7-bisphosphate phosphatase: KHP_0472.
(4) D-glycero-alpha-D-manno-Heptose 1-phosphate => GDP-D-glycero-alpha-D-manno-heptose. Reaction R09772. No gene is listed for this step.

[Further reactions]
UDP-N-acetyl-2-amino-2-deoxy-D-glucuronate => UDP-2-acetamido-2-deoxy-alpha-D-ribo-hex-3-uluronate. UDP-N-acetyl-2-amino-2-deoxy-D-glucuronate + NAD+ <=> UDP-2-acetamido-2-deoxy-alpha-D-ribo-hex-3-uluronate + NADH + H+ (R10140, EC 1.1.1.335). Catalysed by UDP-N-acetyl-2-amino-2-deoxyglucuronate dehydrogenase: wbpB (KHP_0646).
D-Mannose 1-phosphate <=> GDP-mannose. GTP + D-Mannose 1-phosphate <=> Diphosphate + GDP-mannose (R00885, EC 2.7.7.13). Catalysed by mannose-1-phosphate guanylyltransferase: algA (KHP_1239).
D-Glucose 1-phosphate <=> UDP-glucose. UTP + D-Glucose 1-phosphate <=> Diphosphate + UDP-glucose (R00289, EC 2.7.7.9). Catalysed by UTP--glucose-1-phosphate uridylyltransferase: galU (KHP_0675).
N-Acetyl-alpha-D-glucosamine 1-phosphate => UDP-N-acetyl-alpha-D-glucosamine. UTP + N-Acetyl-alpha-D-glucosamine 1-phosphate <=> Diphosphate + UDP-N-acetyl-alpha-D-glucosamine (R00416, EC 2.7.7.23). Catalysed by bifunctional UDP-N-acetylglucosamine pyrophosphorylase / glucosamine-1-phosphate N-acetyltransferase: glmU (KHP_0640).

[Modules complete in this genome]
CMP-KDO biosynthesis, ribulose-5P => CMP-KDO (M00063)
ADP-LDmanHep biosynthesis, sedoheptulose-7P => ADP-LDmanHep (M00064)
GDP-L-Fuc biosynthesis, GDP-Man => GDP-L-Fuc (M01016)
